Sterol Metabolism in an organism or community that the file does not name
Subsystem of iUL909 (iAMB-RWTH-Aachen/Opol-GSMM), a genome-scale metabolic model of an organism or community that the file does not name. It holds 19 reactions and 21 genes.
The model file names no subsystems; reactions are grouped by the subsystem or pathway that their identifiers have in BiGG, VMH, KEGG or MetaCyc, so a group may be only a fragment of its pathway.

1. DEDOLPP, EC 3.1.3.81, 3.1.3.4
   Dehydrodolichol diphosphate + H2O => Dehydrodolichol + Diphosphate  (cytosol)
   Genes: OGAPODRAFT_103253 or OGAPODRAFT_7041
   Note: PAS_chr3_0198 or PAS_chr1-1_0498

2. DEDOLS, EC 1.3.1.22, 1.3.1.94
   Dehydrodolichol + H+ + NADPH <=> Dolichol + NADP  (cytosol)
   Genes: OGAPODRAFT_5832
   Note: PAS_chr1-4_0673

3. Lanosterol synthase, EC 5.4.99.-
   (S)-2,3-Epoxysqualene => Lanosterol  (cytosol)
   Genes: OGAPODRAFT_16559
   Note: PAS_chr2-1_0391

4. Cytochrome P450 lanosterol 14 alpha demethylase  NAD, EC 1.14.14.154, 2.1.1.71, 1.6.2.2
   2 H+ + Lanosterol + 3 NADH + 3 Oxygen => 4,4-dimethylcholesta-8,14,24-trienol + Formate + 4 H2O + 3 NAD+  (cytosol)
   Genes: OGAPODRAFT_16318 or OGAPODRAFT_44328 or OGAPODRAFT_15555 or OGAPODRAFT_87483
   Note: PAS_chr3_0957 or PAS_chr4_0953 or PAS_chr4_0737 or PAS_chr4_0149

5. C 14 sterol reductase, EC 1.3.1.70, 1.3.1.71
   4,4-dimethylcholesta-8,14,24-trienol + H+ + NADPH => 4,4-dimethylzymosterol + NADP  (cytosol)
   Genes: OGAPODRAFT_24996 or OGAPODRAFT_16153
   Note: PAS_chr1-1_0411 or PAS_chr4_0063

6. C 4 sterol methyl oxidase  4 4 dimethylzymosterol, EC 1.14.18.9
   4,4-dimethylzymosterol + 2 H+ + 3 NADPH + 3 Oxygen => 4alpha-Methylzymosterol-4-carboxylate + 4 H2O + 3 NADP  (cytosol)
   Genes: OGAPODRAFT_15427
   Note: PAS_chr3_0053

7. C 3 sterol dehydrogenase  4 methylzymosterol, EC 1.1.1.170
   4alpha-Methylzymosterol-4-carboxylate + NAD+ => 4-Methylzymosterol intermediate 2 + CO2 + NADH  (cytosol)
   Genes: OGAPODRAFT_95311
   Note: PAS_chr1-4_0604

8. C 3 sterol keto reductase  4 methylzymosterol, EC 1.1.1.270
   4-Methylzymosterol intermediate 2 + H+ + NADPH => 4-methylzymosterol + NADP  (cytosol)
   Genes: OGAPODRAFT_94362
   Note: PAS_chr2-1_0628

9. C 4 sterol methyl oxidase  4 methylzymosterol
   4-methylzymosterol + 2 H+ + 3 NADPH + 3 Oxygen => 4 H2O + 3 NADP + zymosterol intermediate 1 (4alpha-carboxy-5alpha-cholesta-8,24-dien-3beta-ol)  (cytosol)

10. C 3 sterol dehydrogenase  zymosterol, EC 5.3.3.1
   NAD+ + zymosterol intermediate 1 (4alpha-carboxy-5alpha-cholesta-8,24-dien-3beta-ol) => CO2 + NADH + zymosterol intermediate 2  (cytosol)

11. C 3 sterol keto reductase  zymosterol
   H+ + NADPH + zymosterol intermediate 2 => NADP + zymosterol  (cytosol)

12. S adenosyl methionine delta 24 sterol c methyltransferase, EC 2.1.1.41
   S-Adenosyl-L-methionine + zymosterol => S-Adenosyl-L-homocysteine + fecosterol + H+  (cytosol)
   Genes: OGAPODRAFT_98634
   Note: PAS_chr3_0371

13. C 8 sterol isomerase, EC 5.-.-.-
   fecosterol => episterol  (cytosol)
   Genes: OGAPODRAFT_11793
   Note: PAS_chr4_0198

14. C 5 sterol desaturase, EC 1.14.19.20
   episterol + H+ + NADPH + Oxygen => ergosta-5,7,24(28)-trienol + 2 H2O + NADP  (cytosol)
   Genes: OGAPODRAFT_76469
   Note: PAS_chr1-4_0367

15. C 22 sterol desaturase  NAD, EC 2.1.1.71, 1.14.19.41, 1.6.2.2
   ergosta-5,7,24(28)-trienol + H+ + NADH + Oxygen => Ergosta-5,7,22,24,(28)-tetraen-3beta-ol + 2 H2O + NAD+  (cytosol)
   Genes: OGAPODRAFT_44328 or OGAPODRAFT_98776 or OGAPODRAFT_15555 or OGAPODRAFT_87483
   Note: PAS_chr4_0953 or PAS_chr3_0507 or PAS_chr4_0737 or PAS_chr4_0149

16. C 22 sterol desaturase  NADP, EC 1.6.2.4, 1.14.19.41
   ergosta-5,7,24(28)-trienol + H+ + NADPH + Oxygen => Ergosta-5,7,22,24,(28)-tetraen-3beta-ol + 2 H2O + NADP  (cytosol)
   Genes: OGAPODRAFT_16447 or OGAPODRAFT_98776
   Note: PAS_chr4_0806 or PAS_chr3_0507

17. Squalene epoxidase  endoplasmic reticular  NAD, EC 1.14.14.17, 2.1.1.71, 1.6.2.2
   H+ + NADH + Oxygen + Squalene => (S)-2,3-Epoxysqualene + H2O + NAD+  (endoplasmic reticulum)
   Genes: OGAPODRAFT_17351 or OGAPODRAFT_44328 or OGAPODRAFT_15555 or OGAPODRAFT_87483
   Note: PAS_chr3_0124 or PAS_chr4_0953 or PAS_chr4_0737 or PAS_chr4_0149

18. Squalene synthase, EC 2.5.1.21
   2 Farnesyl diphosphate + H+ + NADPH => NADP + 2 Diphosphate + Squalene  (cytosol)
   Genes: OGAPODRAFT_17472
   Note: PAS_chr3_0317

19. UDP glucoseergosterol glucosyltransferase, EC 2.4.1.173
   Ergosterol + UDP-glucose => ergosterol 3-beta-D-glucoside + H+ + UDP  (cytosol)
   Genes: OGAPODRAFT_15233
   Note: PAS_chr4_0167

Genes: OGAPODRAFT_103253, OGAPODRAFT_7041, OGAPODRAFT_5832, OGAPODRAFT_44328, OGAPODRAFT_98776, OGAPODRAFT_15555, OGAPODRAFT_87483, OGAPODRAFT_16318, OGAPODRAFT_24996, OGAPODRAFT_16153, OGAPODRAFT_16447, OGAPODRAFT_95311, OGAPODRAFT_94362, OGAPODRAFT_15427, OGAPODRAFT_76469, OGAPODRAFT_11793, OGAPODRAFT_16559, OGAPODRAFT_98634, OGAPODRAFT_17351, OGAPODRAFT_17472, OGAPODRAFT_15233